Carbon fixation pathways in prokaryotes - Acidovorax sp. DW039
KEGG pathway aciq00720
Organism: Acidovorax sp. DW039 (Prokaryotes > Bacteria > Betaproteobacteria > Acidovorax)
Projected from a reference pathway through KEGG orthologs, so not all of it need apply to this organism.
Class: Metabolism > Energy metabolism

Reductive citrate cycle (Arnon-Buchanan cycle) (module M00173, partly present)
1. Acetyl-CoA => Pyruvate. Reaction R01196 or R10866. No gene is listed for this step.
2. Pyruvate => Phosphoenolpyruvate. ATP + Pyruvate + H2O <=> AMP + Phosphoenolpyruvate + Orthophosphate (R00199, EC 2.7.9.2). Catalysed by pyruvate, water dikinase: ppsA (ACDW_31350).
3. Phosphoenolpyruvate => Oxaloacetate. Orthophosphate + Oxaloacetate <=> H2O + Phosphoenolpyruvate + CO2 (R00345, EC 4.1.1.31). Catalysed by phosphoenolpyruvate carboxylase: ppc (ACDW_16900).
4. Oxaloacetate => (S)-Malate. (S)-Malate + NAD+ <=> Oxaloacetate + NADH + H+ (R00342, EC 1.1.1.37). Catalysed by malate dehydrogenase: ACDW_18720.
5. (S)-Malate <=> Fumarate. (S)-Malate <=> Fumarate + H2O (R01082, EC 4.2.1.2). Catalysed by fumarate hydratase, class I: ACDW_27180; fumarate hydratase, class II: fumC (ACDW_27170).
6. Fumarate <=> Succinate. Quinone + Succinate <=> Hydroquinone + Fumarate (R02164, EC 1.3.5.1). Catalysed by succinate dehydrogenase flavoprotein subunit: ACDW_18680; succinate dehydrogenase iron-sulfur subunit: ACDW_18670; succinate dehydrogenase cytochrome b subunit: sdhC (ACDW_18700); succinate dehydrogenase membrane anchor subunit: sdhD (ACDW_18690).
7. Succinate => Succinyl-CoA. ATP + Succinate + CoA <=> ADP + Orthophosphate + Succinyl-CoA (R00405, EC 6.2.1.5). Catalysed by succinyl-CoA synthetase alpha subunit: sucD (ACDW_42460); succinyl-CoA synthetase beta subunit: sucC (ACDW_42470).
8. Succinyl-CoA => 2-Oxoglutarate. Reaction R01197. No gene is listed for this step.
9. 2-Oxoglutarate => Isocitrate. Isocitrate + NADP+ <=> 2-Oxoglutarate + CO2 + NADPH + H+ (R00267, EC 1.1.1.42). Catalysed by isocitrate dehydrogenase: ACDW_02380, icd (ACDW_22250).
10. Isocitrate => cis-Aconitate. Isocitrate <=> cis-Aconitate + H2O (R01900, EC 4.2.1.3). Catalysed by aconitate hydratase 2 / 2-methylisocitrate dehydratase: acnB (ACDW_18750); aconitate hydratase A / 2-methylisocitrate dehydratase: ACDW_16250.
11. cis-Aconitate => Citrate. Citrate <=> cis-Aconitate + H2O (R01325, EC 4.2.1.3). Catalysed by aconitate hydratase 2 / 2-methylisocitrate dehydratase: acnB; aconitate hydratase A / 2-methylisocitrate dehydratase: ACDW_16250.
12. Citrate => (3S)-Citryl-CoA. Reaction R01322. No gene is listed for this step.
13. (3S)-Citryl-CoA => Oxaloacetate + Acetyl-CoA. Reaction R00354. No gene is listed for this step.

Further reactions
* Acetyl-CoA => Malonyl-CoA. ATP + Acetyl-CoA + HCO3- <=> ADP + Orthophosphate + Malonyl-CoA (R00742, EC 6.4.1.2). Catalysed by acetyl-CoA carboxylase, biotin carboxylase subunit: accC (ACDW_11220); acetyl-CoA carboxylase carboxyl transferase subunit alpha: ACDW_19440; acetyl-CoA carboxylase carboxyl transferase subunit beta: ACDW_33290; acetyl-CoA carboxylase biotin carboxyl carrier protein: ACDW_11210.
* (R)-Methylmalonyl-CoA <=> Succinyl-CoA (R00833, EC 5.4.99.2). Catalysed by methylmalonyl-CoA mutase: scpA (ACDW_23720).
* Acetoacetyl-CoA => Acetyl-CoA. 2 Acetyl-CoA <=> CoA + Acetoacetyl-CoA (R00238, EC 2.3.1.9). Catalysed by acetyl-CoA C-acetyltransferase: ACDW_03020, ACDW_20420, ACDW_25300, ACDW_36590.
* 10-Formyltetrahydrofolate => 5,10-Methenyltetrahydrofolate. 5,10-Methenyltetrahydrofolate + H2O <=> 10-Formyltetrahydrofolate + H+ (R01655, EC 3.5.4.9). Catalysed by methylenetetrahydrofolate dehydrogenase (NADP+) / methenyltetrahydrofolate cyclohydrolase: folD (ACDW_24330).
* 5,10-Methenyltetrahydrofolate => 5,10-Methylenetetrahydrofolate. 5,10-Methylenetetrahydrofolate + NADP+ <=> 5,10-Methenyltetrahydrofolate + NADPH (R01220, EC 1.5.1.5). Catalysed by methylenetetrahydrofolate dehydrogenase (NADP+) / methenyltetrahydrofolate cyclohydrolase: folD.
* 5,10-Methylenetetrahydrofolate => 5-Methyltetrahydrofolate. 5-Methyltetrahydrofolate + NAD+ <=> 5,10-Methylenetetrahydrofolate + NADH + H+ (R07168, EC 1.5.1.54). Catalysed by methylenetetrahydrofolate reductase (NADH): metF (ACDW_35990).
* Acetate => Acetyl-CoA. ATP + Acetate + CoA <=> AMP + Diphosphate + Acetyl-CoA (R00235, EC 6.2.1.1). Catalysed by acetyl-CoA synthetase: acs (ACDW_27150).
